One subsystem of Path2Models BMID000000142474, a genome-scale metabolic model of Helicobacter pylori (strain Sat464): 2 reactions and 3 genes.
The model assigns no subsystems; reactions are grouped by the KEGG pathway of their KEGG reaction, so a group may be only a fragment of its pathway. Arrows are two-way because the pipeline did not curate directions.

1. succinyl-CoA:acetoacetate CoA-transferase, EC 2.8.3.5
   acetoacetate + succinyl-CoA(5-) <=> acetoacetyl-CoA(4-) + succinate(2-)  (intracellular)
   Genes: HPSAT_03345 or HPSAT_03350

2. Acetyl-CoA:acetyl-CoA C-acetyltransferase, EC 2.3.1.16, 2.3.1.9
   CoA + acetoacetyl-CoA(4-) <=> 2 acetyl-CoA(4-)  (intracellular)
   Genes: HPSAT_03355

Subsystem: Synthesis and degradation of ketone bodies